Sphingolipid metabolism in an organism or community that the file does not name
Subsystem of iEcun (maureencarey/paradigm), a genome-scale metabolic model of an organism or community that the file does not name. It holds 6 reactions and 2 genes.
The model file names no subsystems; reactions are grouped by the subsystem or pathway that their identifiers have in BiGG, VMH, KEGG or MetaCyc, so a group may be only a fragment of its pathway.

1. Ceramide 2 synthase  26C
   Hexacosanoyl CoA n C260CoA + Phytosphingosine → Ceramide 2 Phytosphingosinen C260 + CoA + H+  (cytoplasm)

2. Serine C palmitoyltransferase, EC 2.3.1.50
   H+ + Palmitoyl-CoA (n-C16:0CoA) + L-Serine → 3 Dehydrosphinganine + CO2 + CoA  (cytoplasm)

3. 3 Dehydrosphinganine reductase, EC 1.1.1.102
   3 Dehydrosphinganine + H+ + NADPH → NADP+ + Sphinganine  (cytoplasm)
   Genes: AEWD_100470 or AEWD_111060

4. Ceramide 1 synthase  26C
   Hexacosanoyl CoA n C260CoA + Sphinganine → Ceramide 1 Sphinganinen C260 + CoA + H+  (cytoplasm)

5. Ceramide 1 synthase  24C
   Sphinganine + Tetracosanoyl CoA n C240CoA → Ceramide 1 Sphinganinen C240 + CoA + H+  (cytoplasm)

6. Ceramide 2 synthase  24C
   Phytosphingosine + Tetracosanoyl CoA n C240CoA → Ceramide 2 Phytosphingosinen C240 + CoA + H+  (cytoplasm)

Genes: AEWD_100470, AEWD_111060